Starch and sucrose metabolism in Gloeobacter kilaueensis JS1
Subsystem of KBase model GCF_000484535.1, a genome-scale metabolic model of Gloeobacter kilaueensis JS1. It holds 10 reactions and 7 genes.
The model file names no subsystems; reactions are grouped by the subsystem or pathway that their identifiers have in BiGG, VMH, KEGG or MetaCyc, so a group may be only a fragment of its pathway.

- H2O + Maltose => 2 D-Glucose in the cytosol. maltose glucohydrolase (EC 3.2.1.20), encoded by GKIL_RS12215. KEGG R06084.
- Maltose + Maltotetraose <=> D-Glucose + Maltopentaose in the cytosol. Amylomaltase (maltotetraose) (EC 2.4.1.25, 2.4.1.8, 3.2.1.20), encoded by GKIL_RS08200.
- Maltose + Maltopentaose <=> D-Glucose + Maltohexaose in the cytosol. Amylomaltase (maltopentaose) (EC 2.4.1.25, 2.4.1.8, 3.2.1.20), encoded by GKIL_RS08200.
- Maltose + Amylotriose <=> D-Glucose + Maltotetraose in the cytosol. Amylomaltase (maltotriose) (EC 2.4.1.25, 2.4.1.8, 3.2.1.20), encoded by GKIL_RS08200.
- H2O + CELB => 2 beta-D-Glucose in the cytosol. cellobiose glucohydrolase (EC 3.2.1.21), encoded by GKIL_RS07340. KEGG R06092.
- beta-D-Glucose 1-phosphate <=> beta-D-Glucose 6-phosphate in the cytosol. beta-D-Glucose 1-phosphate 1,6-phosphomutase (EC 5.4.2.6), encoded by GKIL_RS21710. KEGG R02728.
- H2O + CELB => 2 D-Glucose in the cytosol. cellobiose glucohydrolase (EC 3.2.1.21, 3.2.1.74), encoded by GKIL_RS07340. KEGG R06104.
- Phosphate + Sucrose <=> D-Fructose + Glucose-1-phosphate in the cytosol. sucrose:phosphate alpha-D-glucosyltransferase (EC 2.4.1.7), encoded by GKIL_RS20255. KEGG R06034.
- ATP + Glucose-1-phosphate <=> PPi + ADPglucose in the cytosol. ATP:alpha-D-glucose-1-phosphate adenylyltransferase (EC 2.7.7.27), encoded by GKIL_RS00120. KEGG R00948.
- CTP + Glucose-1-phosphate <=> PPi + CDP-glucose in the cytosol. CTP:alpha-D-glucose-1-phosphate cytidylyltransferase (EC 2.7.7.33), encoded by GKIL_RS09245. KEGG R00956.

Genes: GKIL_RS12215, GKIL_RS08200, GKIL_RS00120, GKIL_RS07340, GKIL_RS21710, GKIL_RS09245, GKIL_RS20255